A KEGG organism pathway
Organism: Mycolicibacterium neoaurum NRRL B-3805 (Prokaryotes > Bacteria > Actinomycetota > Mycolicibacterium) (part 6 of 9)
Derived from the reference map by orthology, which does not show that the pathway is active here.

Further reactions
Cobalt-precorrin 7 <=> Cobalt-precorrin 8. Cobalt-precorrin 7 + S-Adenosyl-L-methionine <=> Cobalt-precorrin 8 + S-Adenosyl-L-homocysteine (R07775, EC 2.1.1.289). Catalysed by precorrin-6B C5,15-methyltransferase / cobalt-precorrin-6B C5,C15-methyltransferase: MyAD_14115.
Cobalt-precorrin 8 <=> Cobyrinate (R05814, EC 5.4.99.60). Catalysed by precorrin-8X/cobalt-precorrin-8 methylmutase: MyAD_14140.
Cobyrinate <=> Cob(II)yrinate a,c diamide. Cobyrinate + 2 L-Glutamine + 2 ATP + 2 H2O <=> Cob(II)yrinate a,c diamide + 2 L-Glutamate + 2 ADP + 2 Orthophosphate (R05815, EC 6.3.5.11). Catalysed by cobyrinic acid a,c-diamide synthase: MyAD_11195.
5-Methylphenazine-1-carboxylate <=> Pyocyanine. 5-Methylphenazine-1-carboxylate + NADH + Oxygen <=> Pyocyanine + NAD+ + CO2 + H2O (R11346, EC 1.14.13.218). Catalysed by 5-methylphenazine-1-carboxylate 1-monooxygenase: MyAD_17130.
Dolichyl phosphate D-mannose + [Protein]-L-serine <=> (Man)1 (Ser/Thr)1. Dolichyl phosphate D-mannose + [Protein]-L-serine <=> Dolichyl phosphate + G13027 (R07620, EC 2.4.1.109). Catalysed by dolichyl-phosphate-mannose-protein mannosyltransferase: MyAD_21790.
5-Aminopentanoate <=> 5-Oxopentanoate. 5-Aminopentanoate + 2-Oxoglutarate <=> 5-Oxopentanoate + L-Glutamate (R02274, EC 2.6.1.48). Catalysed by 4-aminobutyrate aminotransferase / (S)-3-amino-2-methylpropionate transaminase / 5-aminovalerate transaminase: MyAD_12305.
5-Oxopentanoate <=> Glutarate. 5-Oxopentanoate + NAD+ + H2O <=> Glutarate + NADH + H+ (R02401, EC 1.2.1.20). Catalysed by succinate-semialdehyde dehydrogenase / glutarate-semialdehyde dehydrogenase: MyAD_16405, MyAD_16445, MyAD_21345, MyAD_22115.
L-2-Aminoadipate 6-semialdehyde <=> L-2-Aminoadipate (R13037). Catalysed by L-aminoadipate-semialdehyde dehydrogenase: MyAD_07990.
D-Glycerate <=> 2-Phospho-D-glycerate. D-Glycerate + ATP <=> 2-Phospho-D-glycerate + ADP (R08572, EC 2.7.1.165). Catalysed by glycerate 2-kinase: MyAD_11300, MyAD_12560, MyAD_17655.
2-Phosphoglycolate <=> Glycolate. 2-Phosphoglycolate + H2O <=> Glycolate + Orthophosphate (R01334, EC 3.1.3.18). Catalysed by phosphoglycolate phosphatase: MyAD_17855.
Glycolate + Oxygen <=> Glyoxylate + Hydrogen peroxide (R00475, EC 1.1.3.15). Catalysed by glycolate dehydrogenase FAD-linked subunit: MyAD_20165.
3-Ketoglutaryl-[acp] methyl ester <=> 3-Hydroxyglutaryl-[acp] methyl ester. 3-Ketoglutaryl-[acp] methyl ester + NADPH + H+ <=> 3-Hydroxyglutaryl-[acp] methyl ester + NADP+ (R10116, EC 1.1.1.100). Catalysed by 3-oxoacyl-[acyl-carrier protein] reductase: fabG, MyAD_03285, MyAD_04640, MyAD_09905, MyAD_11625, MyAD_16220, MyAD_16510, MyAD_21020.
3-Ketopimeloyl-[acp] methyl ester <=> 3-Hydroxypimeloyl-[acp] methyl ester. 3-Ketopimeloyl-[acp] methyl ester + NADPH + H+ <=> 3-Hydroxypimeloyl-[acp] methyl ester + NADP+ (R10120, EC 1.1.1.100). Catalysed by 3-oxoacyl-[acyl-carrier protein] reductase: fabG, MyAD_03285, MyAD_04640, MyAD_09905, MyAD_11625, MyAD_16220, MyAD_16510, MyAD_21020.
Uridine <=> alpha-D-Ribose 1-phosphate. Uridine + Orthophosphate <=> Uracil + alpha-D-Ribose 1-phosphate (R01876, EC 2.4.2.2). Catalysed by purine/pyrimidine-nucleoside phosphorylase: MyAD_05910.
D-Ribulose 1-phosphate <=> Glycerone phosphate. D-Ribulose 1-phosphate <=> Glycerone phosphate + Glycolaldehyde (R12696, EC 4.1.2.17). Catalysed by L-fuculose-phosphate aldolase: MyAD_05900.
2-Methoxy-6-all-trans-polyprenyl-1,4-benzoquinol <=> 5-Methoxy-2-methyl-3-(all-trans-polyprenyl)benzene-1,4-diol. S-Adenosyl-L-methionine + 2-Methoxy-6-all-trans-polyprenyl-1,4-benzoquinol <=> S-Adenosyl-L-homocysteine + 5-Methoxy-2-methyl-3-(all-trans-polyprenyl)benzene-1,4-diol (R09737, EC 2.1.1.201). Catalysed by demethylmenaquinone methyltransferase / 2-methoxy-6-polyprenyl-1,4-benzoquinol methylase: MyAD_05875.
UDP-glucose <=> UDP-glucuronate. UDP-glucose + H2O + 2 NAD+ <=> UDP-glucuronate + 2 NADH + 2 H+ (R00286, EC 1.1.1.22). Catalysed by UDPglucose 6-dehydrogenase: MyAD_13395, MyAD_23870.
Xylitol <=> D-Xylulose. Xylitol + NAD+ <=> D-Xylulose + NADH + H+ (R01896, EC 1.1.1.14). Catalysed by L-iditol 2-dehydrogenase: MyAD_07240, MyAD_11330.
D-Xylulose <=> D-Xylulose 5-phosphate. ATP + D-Xylulose <=> ADP + D-Xylulose 5-phosphate (R01639, EC 2.7.1.17). Catalysed by xylulokinase: MyAD_02455, MyAD_13080, MyAD_24200.
4-Methylbenzyl alcohol <=> p-Tolualdehyde. 4-Methylbenzyl alcohol + NAD+ <=> p-Tolualdehyde + NADH + H+ (R05282, EC 1.1.1.90). Catalysed by aryl-alcohol dehydrogenase: MyAD_09190, MyAD_13625.
2-Methylbenzyl alcohol <=> 2-Methylbenzaldehyde. 2-Methylbenzyl alcohol + NAD+ <=> 2-Methylbenzaldehyde + NADH + H+ (R05348, EC 1.1.1.90). Catalysed by aryl-alcohol dehydrogenase: MyAD_09190, MyAD_13625.
3-Methylbenzyl alcohol <=> 3-Methylbenzaldehyde. 3-Methylbenzyl alcohol + NAD+ <=> 3-Methylbenzaldehyde + NADH + H+ (R05347, EC 1.1.1.90). Catalysed by aryl-alcohol dehydrogenase: MyAD_09190, MyAD_13625.
2-(1,2-Epoxy-1,2-dihydrophenyl)acetyl-CoA <=> 2-Oxepin-2(3H)-ylideneacetyl-CoA (R09837, EC 5.3.3.18). Catalysed by 2-(1,2-epoxy-1,2-dihydrophenyl)acetyl-CoA isomerase: MyAD_16140, MyAD_16210, MyAD_17810.
3-Oxo-5,6-dehydrosuberyl-CoA <=> 5-Carboxy-2-pentenoyl-CoA. 3-Oxo-5,6-dehydrosuberyl-CoA + CoA <=> 5-Carboxy-2-pentenoyl-CoA + Acetyl-CoA (R09839, EC 2.3.1.223). Catalysed by 2-(1,2-epoxy-1,2-dihydrophenyl)acetyl-CoA isomerase: MyAD_16140, MyAD_16210, MyAD_17810.
5-Carboxy-2-pentenoyl-CoA <=> (3S)-3-Hydroxyadipyl-CoA. 5-Carboxy-2-pentenoyl-CoA + H2O <=> (3S)-3-Hydroxyadipyl-CoA (R06942, EC 4.2.1.17). Catalysed by enoyl-CoA hydratase: MyAD_10210, MyAD_13170, MyAD_19315, MyAD_21195; 3-hydroxyacyl-CoA dehydrogenase / enoyl-CoA hydratase / 3-hydroxybutyryl-CoA epimerase: MyAD_22850.
(3S)-3-Hydroxyadipyl-CoA <=> 3-Oxoadipyl-CoA. (3S)-3-Hydroxyadipyl-CoA + NAD+ <=> 3-Oxoadipyl-CoA + NADH + H+ (R06941, EC 1.1.1.157, 1.1.1.35). Catalysed by 3-hydroxybutyryl-CoA dehydrogenase: MyAD_05195; 3-hydroxyacyl-CoA dehydrogenase / enoyl-CoA hydratase / 3-hydroxybutyryl-CoA epimerase: MyAD_22850.
3-Oxoadipyl-CoA <=> Succinyl-CoA. Succinyl-CoA + Acetyl-CoA <=> CoA + 3-Oxoadipyl-CoA (R00829, EC 2.3.1.16). Catalysed by acetyl-CoA acyltransferase: MyAD_12460, MyAD_16045, MyAD_19520, MyAD_20810, MyAD_21250, MyAD_24045, MyAD_24135.
Pyruvate <=> L-Alanine. L-Alanine + 2-Oxoglutarate <=> Pyruvate + L-Glutamate (R00258, EC 2.6.1.2). Catalysed by alanine-synthesizing transaminase: MyAD_04235.
5,10-Methylenetetrahydromethanopterin <=> 5-Methyl-5,6,7,8-tetrahydromethanopterin. 5,10-Methylenetetrahydromethanopterin + Reduced coenzyme F420 <=> 5-Methyl-5,6,7,8-tetrahydromethanopterin + Coenzyme F420 (R04464, EC 1.5.98.2). Catalysed by 5,10-methylenetetrahydromethanopterin reductase: MyAD_02965.
(6Z,9Z,12Z,15Z,18Z,21Z)-Tetracosahexaenoyl-CoA => (2E,6Z,9Z,12Z,15Z,18Z,21Z)-Tetracosaheptaenoyl-CoA. (6Z,9Z,12Z,15Z,18Z,21Z)-Tetracosahexaenoyl-CoA + Oxygen <=> (2E,6Z,9Z,12Z,15Z,18Z,21Z)-Tetracosaheptaenoyl-CoA + Hydrogen peroxide (R07934, EC 1.3.3.6). Catalysed by acyl-CoA oxidase: MyAD_18265.
(6Z,9Z,12Z,15Z,18Z)-Tetracosapentaenoyl-CoA => (2E,6Z,9Z,12Z,15Z,18Z)-Tetracosahexaenoyl-CoA. (6Z,9Z,12Z,15Z,18Z)-Tetracosapentaenoyl-CoA + Oxygen <=> (2E,6Z,9Z,12Z,15Z,18Z)-Tetracosahexaenoyl-CoA + Hydrogen peroxide (R07950, EC 1.3.3.6). Catalysed by acyl-CoA oxidase: MyAD_18265.
Anthraniloyl-CoA <=> 2-Methylquinolin-4-ol. Anthraniloyl-CoA + 2 Malonyl-CoA <=> 2-Methylquinolin-4-ol + 3 CO2 + 3 CoA (R12049, EC 2.3.1.-). Catalysed by acyl carrier protein: MyAD_09745, MyAD_17945.
Indoleglycerol phosphate <=> Indole. Indoleglycerol phosphate <=> Indole + D-Glyceraldehyde 3-phosphate (R02340, EC 4.2.1.20). Catalysed by tryptophan synthase alpha chain: MyAD_13750; tryptophan synthase beta chain: MyAD_13745.
Acetate <=> Acetyl-CoA. ATP + Acetate + CoA <=> AMP + Diphosphate + Acetyl-CoA (R00235, EC 6.2.1.1). Catalysed by acetyl-CoA synthetase: MyAD_22565, MyAD_24840.
2-Amino-3-carboxymuconate semialdehyde <=> 2-Aminomuconate semialdehyde. 2-Amino-3-carboxymuconate semialdehyde <=> 2-Aminomuconate semialdehyde + CO2 (R04323, EC 4.1.1.45). Catalysed by aminocarboxymuconate-semialdehyde decarboxylase: MyAD_15710, MyAD_16610.
2-Oxo-3-hydroxy-4-phosphobutanoate <=> O-Phospho-4-hydroxy-L-threonine. O-Phospho-4-hydroxy-L-threonine + 2-Oxoglutarate <=> 2-Oxo-3-hydroxy-4-phosphobutanoate + L-Glutamate (R05085, EC 2.6.1.52). Catalysed by phosphoserine aminotransferase: MyAD_22675.
Pyridoxine phosphate <=> Pyridoxal phosphate. Pyridoxine phosphate + Oxygen <=> Hydrogen peroxide + Pyridoxal phosphate (R00278, EC 1.4.3.5). Catalysed by pyridoxamine 5'-phosphate oxidase: MyAD_22635.
L-4-Hydroxyphenylglycine + L-Arginine + L-Serine <=> Nocardicin G. 5 ATP + 3 L-4-Hydroxyphenylglycine + L-Arginine + L-Serine + H2O <=> 5 AMP + 5 Diphosphate + Nocardicin G + L-4-Hydroxyphenylglycyl-L-arginine (R10880). Catalysed by MbtH protein: MyAD_18415.
Thiamin monophosphate <=> Thiamine. Thiamin monophosphate + H2O <=> Thiamine + Orthophosphate (R02135, EC 3.1.3.100). Catalysed by ribosome biogenesis GTPase / thiamine phosphate phosphatase: MyAD_08420.
2-trans,6-trans-Farnesal <=> Farnesoic acid. 2-trans,6-trans-Farnesal + NAD+ + H2O <=> Farnesoic acid + NADH + H+ (R08146, EC 1.2.1.3). Catalysed by aldehyde dehydrogenase (NAD+): MyAD_01765, MyAD_02855, MyAD_04755, MyAD_13535, MyAD_15390, MyAD_16075, MyAD_23385.
L-Histidine <=> Urocanate. L-Histidine <=> Urocanate + Ammonia (R01168, EC 4.3.1.3). Catalysed by histidine ammonia-lyase: MyAD_22320.
L-Threonine <=> 2-Oxobutanoate. L-Threonine <=> 2-Oxobutanoate + Ammonia (R00996, EC 4.3.1.19). Catalysed by threonine dehydratase: MyAD_01270, MyAD_13445, MyAD_15165.
L-Cystathionine <=> L-Cysteine. L-Cystathionine + H2O <=> L-Cysteine + Ammonia + 2-Oxobutanoate (R01001, EC 4.4.1.1). Catalysed by cystathionine gamma-lyase: MyAD_10525.
(2R)-3-Sulfolactate <=> 3-Sulfopyruvate. (2R)-3-Sulfolactate + NAD+ <=> 3-Sulfopyruvate + NADH + H+ (R07136, EC 1.1.1.37). Catalysed by malate dehydrogenase: MyAD_15380.
Homogentisate <=> 4-Maleylacetoacetate. Homogentisate + Oxygen <=> 4-Maleylacetoacetate (R02519, EC 1.13.11.5). Catalysed by homogentisate 1,2-dioxygenase: MyAD_09370.
Propanoyl-CoA <=> Propenoyl-CoA. Propanoyl-CoA + Oxygen <=> Propenoyl-CoA + Hydrogen peroxide (R12356, EC 1.3.3.6). Catalysed by acyl-CoA oxidase: MyAD_18265.
3-Oxopropanoate <=> Acetyl-CoA. 3-Oxopropanoate + CoA + NAD+ <=> Acetyl-CoA + CO2 + NADH + H+ (R00705, EC 1.2.1.18, 1.2.1.27). Catalysed by malonate-semialdehyde dehydrogenase (acetylating) / methylmalonate-semialdehyde dehydrogenase: MyAD_00895, MyAD_06855, MyAD_08920.
3-Oxopropanoate <=> Acetyl-CoA. 3-Oxopropanoate + CoA + NADP+ <=> Acetyl-CoA + CO2 + NADPH + H+ (R00706, EC 1.2.1.18). Catalysed by malonate-semialdehyde dehydrogenase (acetylating) / methylmalonate-semialdehyde dehydrogenase: MyAD_00895, MyAD_06855, MyAD_08920.
(S)-Hemiketal <=> (S)-DNPA. (S)-Hemiketal <=> (S)-DNPA + H2O (R09308, EC 4.2.1.-). Catalysed by dehydratase: MyAD_01000.
p-Cumate <=> cis-2,3-Dihydroxy-2,3-dihydro-p-cumate. p-Cumate + Oxygen + NADH + H+ <=> cis-2,3-Dihydroxy-2,3-dihydro-p-cumate + NAD+ (R05247, EC 1.14.12.25). Catalysed by p-cumate 2,3-dioxygenase subunit alpha: MyAD_16570, MyAD_16580; p-cumate 2,3-dioxygenase subunit beta: MyAD_16560, MyAD_16585.
2-Hydroxycyclohexane-1-carbonyl-CoA <=> 2-Oxocyclohexane-1-carbonyl-CoA. 2-Hydroxycyclohexane-1-carbonyl-CoA + NAD+ <=> 2-Oxocyclohexane-1-carbonyl-CoA + NADH + H+ (R05582, EC 1.1.1.-). Catalysed by 2-hydroxycyclohexanecarboxyl-CoA dehydrogenase: MyAD_05655, MyAD_16225.
L-Serine <=> Pyruvate. L-Serine <=> Pyruvate + Ammonia (R00220, EC 4.3.1.19). Catalysed by threonine dehydratase: MyAD_01270, MyAD_13445, MyAD_15165.
3-Aminopropanal <=> beta-Alanine. 3-Aminopropanal + NAD+ + H2O <=> beta-Alanine + NADH + H+ (R00904, EC 1.2.1.3). Catalysed by aldehyde dehydrogenase (NAD+): MyAD_01765, MyAD_02855, MyAD_04755, MyAD_13535, MyAD_15390, MyAD_16075, MyAD_23385.
8-Amino-7-(carboxyamino)nonanoate <=> Dethiobiotin. 8-Amino-7-(carboxyamino)nonanoate + ATP <=> Dethiobiotin + ADP + Orthophosphate (R12934, EC 6.3.3.3). Catalysed by dethiobiotin synthetase: MyAD_13480.
1D-myo-Inositol 3-phosphate <=> myo-Inositol. 1D-myo-Inositol 3-phosphate + H2O <=> myo-Inositol + Orthophosphate (R01187, EC 3.1.3.25). Catalysed by myo-inositol-1(or 4)-monophosphatase: MyAD_11850, MyAD_13090, MyAD_13685.
D-Galactose <=> alpha-D-Galactose (R10619, EC 5.1.3.3). Catalysed by aldose 1-epimerase: MyAD_04385.
2-Oxo-2,3-dihydrofuran-5-acetate <=> 3-Oxoadipate. 2-Oxo-2,3-dihydrofuran-5-acetate + H2O <=> 3-Oxoadipate (R02991, EC 3.1.1.24). Catalysed by 3-oxoadipate enol-lactonase: MyAD_04535.
sn-Glycerol 3-phosphate <=> 1-Acyl-sn-glycerol 3-phosphate. sn-Glycerol 3-phosphate + Acyl-CoA <=> 1-Acyl-sn-glycerol 3-phosphate + CoA (R00851, EC 2.3.1.15). Catalysed by glycerol-3-phosphate O-acyltransferase: MyAD_19255.
1-Acyl-sn-glycerol 3-phosphate <=> Phosphatidate. Phosphatidate + CoA <=> 1-Acyl-sn-glycerol 3-phosphate + Acyl-CoA (R02241, EC 2.3.1.51). Catalysed by 1-acyl-sn-glycerol-3-phosphate acyltransferase: MyAD_17535.
1,2-Diacyl-sn-glycerol <=> Triacylglycerol. Triacylglycerol + CoA <=> 1,2-Diacyl-sn-glycerol + Acyl-CoA (R02251, EC 2.3.1.20). Catalysed by wax synthase / diacylglycerol O-acyltransferase: MyAD_02800, MyAD_05125, MyAD_08395, MyAD_14990, MyAD_17800, MyAD_19265, MyAD_23570; diacylglycerol O-acyltransferase / trehalose O-mycolyltransferase / mycolyltransferase Ag85: MyAD_00425, MyAD_00430, MyAD_09395, MyAD_11260, MyAD_14985, MyAD_15340.
2,5-Dioxopentanoate <=> 2-Oxoglutarate. 2,5-Dioxopentanoate + NADP+ + H2O <=> 2-Oxoglutarate + NADPH + H+ (R00264, EC 1.2.1.26, 1.2.1.3). Catalysed by aldehyde dehydrogenase (NAD+): MyAD_01765, MyAD_02855, MyAD_04755, MyAD_13535, MyAD_15390, MyAD_16075, MyAD_23385; 2,5-dioxopentanoate dehydrogenase: MyAD_24705.
delta-Carotene <=> alpha-Carotene (R06962, EC 5.5.1.19). Catalysed by lycopene beta-cyclase: MyAD_02660.
3-(Methylthio)propanoate <=> 3-(Methylthio)propanoyl-CoA. ATP + 3-(Methylthio)propanoate + CoA <=> AMP + Diphosphate + 3-(Methylthio)propanoyl-CoA (R10820, EC 6.2.1.44). Catalysed by 3-(methylthio)propionyl---CoA ligase: MyAD_23435.
1-Acylglycerol <=> Glycerol. 1-Acylglycerol + H2O <=> Glycerol + Fatty acid (R01351, EC 3.1.1.23). Catalysed by acylglycerol lipase: MyAD_01465.
Benzyl alcohol <=> Benzaldehyde. Benzyl alcohol + NAD+ <=> Benzaldehyde + NADH + H+ (R01763, EC 1.1.1.90). Catalysed by aryl-alcohol dehydrogenase: MyAD_09190, MyAD_13625.
Malonyl-CoA <=> 6-Methylsalicylate. Acetyl-CoA + 3 Malonyl-CoA + NADPH + H+ <=> 6-Methylsalicylate + 4 CoA + 3 CO2 + NADP+ + H2O (R07253, EC 2.3.1.165). Catalysed by 6-methylsalicylic acid synthase: MyAD_18460.
L-Arogenate <=> L-Phenylalanine. L-Arogenate <=> L-Phenylalanine + H2O + CO2 (R00691, EC 4.2.1.51). Catalysed by prephenate dehydratase: MyAD_00520.
L-Glutamate 5-semialdehyde <=> L-Glutamate. L-Glutamate 5-semialdehyde + NADP+ + H2O <=> L-Glutamate + NADPH + H+ (R13148, EC 1.2.1.88). Catalysed by 1-pyrroline-5-carboxylate dehydrogenase: MyAD_20480.
O-Acetyl-L-serine + Hydrogen sulfide <=> L-Cysteine. O-Acetyl-L-serine + Hydrogen sulfide <=> L-Cysteine + Acetate (R00897, EC 2.5.1.47). Catalysed by cysteine synthase: MyAD_24930.
Betaine aldehyde <=> Betaine. Betaine aldehyde + NAD+ + H2O <=> Betaine + NADH + 2 H+ (R02565, EC 1.2.1.8). Catalysed by betaine-aldehyde dehydrogenase: MyAD_03330, MyAD_07770.
Betaine aldehyde <=> Betaine. Betaine aldehyde + NADP+ + H2O <=> Betaine + NADPH + 2 H+ (R02566, EC 1.2.1.8). Catalysed by betaine-aldehyde dehydrogenase: MyAD_03330, MyAD_07770.
Nitrite <=> Ammonia. Ammonia + 3 NAD+ + 2 H2O <=> Nitrite + 3 NADH + 3 H+ (R00787, EC 1.7.1.15). Catalysed by nitrite reductase (NADH) large subunit: MyAD_03060; nitrite reductase (NADH) small subunit: MyAD_03065.
Hexadecanoic acid <=> Palmitoyl-CoA. ATP + Hexadecanoic acid + CoA <=> AMP + Palmitoyl-CoA + Diphosphate (R01280, EC 6.2.1.3). Catalysed by long-chain-fatty-acid---CoA ligase: MyAD_17560, MyAD_21625.
Ubiquinone + NADH + H+ => Ubiquinol + NAD+. Ubiquinone + NADH + H+ + 4 H+ <=> Ubiquinol + NAD+ + 4 H+ (R11945, EC 7.1.1.2). Catalysed by NADH-quinone oxidoreductase subunit A: MyAD_09310; NADH-quinone oxidoreductase subunit B: MyAD_09305; NADH-quinone oxidoreductase subunit C: MyAD_09300; NADH-quinone oxidoreductase subunit D: MyAD_09295; NADH-quinone oxidoreductase subunit E: MyAD_09290; NADH-quinone oxidoreductase subunit F: MyAD_09285; NADH-quinone oxidoreductase subunit G: MyAD_09280; NADH-quinone oxidoreductase subunit H: MyAD_09275; NADH-quinone oxidoreductase subunit I: MyAD_09270; NADH-quinone oxidoreductase subunit J: MyAD_09265; NADH-quinone oxidoreductase subunit K: MyAD_09260; NADH-quinone oxidoreductase subunit L: MyAD_09255; NADH-quinone oxidoreductase subunit M: MyAD_09250; NADH-quinone oxidoreductase subunit N: MyAD_09245.
D-Ribose 5-phosphate <=> 5-Phospho-alpha-D-ribose 1-diphosphate. ATP + D-Ribose 5-phosphate <=> AMP + 5-Phospho-alpha-D-ribose 1-diphosphate (R01049, EC 2.7.6.1). Catalysed by ribose-phosphate pyrophosphokinase: MyAD_21690.
D-Ribose 5-phosphate + D-Glyceraldehyde 3-phosphate + L-Glutamine <=> Pyridoxal phosphate. D-Ribose 5-phosphate + D-Glyceraldehyde 3-phosphate + L-Glutamine <=> Pyridoxal phosphate + L-Glutamate + 3 H2O + Orthophosphate (R10089, EC 4.3.3.6). Catalysed by pyridoxal 5'-phosphate synthase pdxS subunit: MyAD_12250, MyAD_16490; pyridoxal 5'-phosphate synthase pdxT subunit: MyAD_12260.
2-Oxoadipate <=> Glutaryl-CoA. 2-Oxoadipate + CoA + NAD+ <=> Glutaryl-CoA + CO2 + NADH + H+ (R01933, EC 1.2.1.-). Catalysed by dihydrolipoyl dehydrogenase: MyAD_05160; 2-oxoglutarate dehydrogenase E2 component (dihydrolipoamide succinyltransferase): MyAD_21590.
Malonyl-[acyl-carrier protein] + Hexadecanoyl-[acp] <=> 3-Oxostearoyl-[acp]. Hexadecanoyl-[acp] + Malonyl-[acyl-carrier protein] <=> 3-Oxostearoyl-[acp] + Acyl-carrier protein + CO2 (R07762, EC 2.3.1.-). Catalysed by fatty acid synthase, bacteria type: MyAD_19470.
3-Oxostearoyl-[acp] <=> (3R)-3-Hydroxyoctadecanoyl-[acyl-carrier protein]. 3-Oxostearoyl-[acp] + NADPH + H+ <=> (3R)-3-Hydroxyoctadecanoyl-[acyl-carrier protein] + NADP+ (R07763, EC 1.1.1.100, 2.3.1.-). Catalysed by 3-oxoacyl-[acyl-carrier protein] reductase: fabG, MyAD_03285, MyAD_04640, MyAD_09905, MyAD_11625, MyAD_16220, MyAD_16510, MyAD_21020; fatty acid synthase, bacteria type: MyAD_19470.
(3R)-3-Hydroxyoctadecanoyl-[acyl-carrier protein] <=> (2E)-Octadecenoyl-[acp]. (3R)-3-Hydroxyoctadecanoyl-[acyl-carrier protein] <=> (2E)-Octadecenoyl-[acp] + H2O (R07764, EC 2.3.1.-). Catalysed by fatty acid synthase, bacteria type: MyAD_19470.
(2E)-Octadecenoyl-[acp] <=> Octadecanoyl-[acyl-carrier protein]. (2E)-Octadecenoyl-[acp] + NADH + H+ <=> Octadecanoyl-[acyl-carrier protein] + NAD+ (R07765, EC 2.3.1.-). Catalysed by fatty acid synthase, bacteria type: MyAD_19470.
Retinol <=> Retinal. Retinol + NAD+ <=> Retinal + NADH + H+ (R02124, EC 1.1.1.1). Catalysed by S-(hydroxymethyl)glutathione dehydrogenase / alcohol dehydrogenase: MyAD_01480, MyAD_22910, MyAD_23420; alcohol dehydrogenase, propanol-preferring: MyAD_16650.
CoA <=> Acyl-carrier protein. CoA + Apo-[acyl-carrier protein] <=> Adenosine 3',5'-bisphosphate + Acyl-carrier protein (R01625, EC 2.7.8.7). Catalysed by holo-[acyl-carrier protein] synthase: MyAD_19465; enterobactin synthetase component D / holo-[acyl-carrier protein] synthase: MyAD_11370.
Pantetheine 4'-phosphate <=> Dephospho-CoA. Dephospho-CoA + H2O <=> Pantetheine 4'-phosphate + AMP (R03036, EC 3.6.1.9). Catalysed by nucleoside triphosphate diphosphatase: MyAD_21655.
Hexadecanoyl-[acp] <=> Hexadecenoyl-[acyl-carrier protein]. Hexadecanoyl-[acp] + 2 Reduced ferredoxin + Oxygen + 2 H+ <=> Hexadecenoyl-[acyl-carrier protein] + 2 Oxidized ferredoxin + 2 H2O (R08161, EC 1.14.19.2). Catalysed by acyl-[acyl-carrier protein] desaturase: MyAD_23070; acyl-[acyl-carrier protein] desaturase: MyAD_21060.
Hexadecanoyl-[acp] <=> Palmitoyl-CoA. Hexadecanoyl-[acp] + CoA <=> Palmitoyl-CoA + Acyl-carrier protein (R10700, EC 2.3.1.-). Catalysed by fatty acid synthase, bacteria type: MyAD_19470.
Acetoacetyl-CoA <=> Acetoacetate. Succinyl-CoA + Acetoacetate <=> Succinate + Acetoacetyl-CoA (R00410, EC 2.8.3.5). Catalysed by 3-oxoacid CoA-transferase subunit A: MyAD_08640; 3-oxoacid CoA-transferase subunit B: MyAD_08635.
Acetoacetyl-CoA <=> Acetoacetate. ATP + Acetoacetate + CoA <=> AMP + Diphosphate + Acetoacetyl-CoA (R01357, EC 6.2.1.16). Catalysed by acetoacetyl-CoA synthetase: MyAD_24205.
Acetoacetyl-CoA <=> (S)-3-Hydroxybutanoyl-CoA. (S)-3-Hydroxybutanoyl-CoA + NADP+ <=> Acetoacetyl-CoA + NADPH + H+ (R01976, EC 1.1.1.157). Catalysed by 3-hydroxybutyryl-CoA dehydrogenase: MyAD_05195.
(S)-3-Hydroxybutanoyl-CoA <=> (R)-3-Hydroxybutanoyl-CoA (R03276, EC 5.1.2.3). Catalysed by 3-hydroxyacyl-CoA dehydrogenase / enoyl-CoA hydratase / 3-hydroxybutyryl-CoA epimerase: MyAD_22850.
3-Oxopropanoate <=> beta-Alanine. L-Alanine + 3-Oxopropanoate <=> Pyruvate + beta-Alanine (R00907, EC 2.6.1.18). Catalysed by beta-alanine--pyruvate transaminase: MyAD_16410.
3-Oxopropanoate <=> beta-Alanine. beta-Alanine + 2-Oxoglutarate <=> 3-Oxopropanoate + L-Glutamate (R00908, EC 2.6.1.19, 2.6.1.55). Catalysed by 4-aminobutyrate aminotransferase / (S)-3-amino-2-methylpropionate transaminase / 5-aminovalerate transaminase: MyAD_12305; taurine---2-oxoglutarate transaminase: MyAD_00900.
Propanoyl-CoA <=> Propanoyl phosphate. Propanoyl-CoA + Orthophosphate <=> Propanoyl phosphate + CoA (R00921, EC 2.3.1.8). Catalysed by phosphate acetyltransferase: MyAD_04660.
Propanoyl-CoA <=> 2-Methylacetoacetyl-CoA. Propanoyl-CoA + Acetyl-CoA <=> CoA + 2-Methylacetoacetyl-CoA (R00927, EC 2.3.1.16). Catalysed by acetyl-CoA acyltransferase: MyAD_12460, MyAD_16045, MyAD_19520, MyAD_20810, MyAD_21250, MyAD_24045, MyAD_24135.
Propanoyl-CoA <=> Enzyme N6-(S-propyldihydrolipoyl)lysine. Propanoyl-CoA + Enzyme N6-(dihydrolipoyl)lysine <=> CoA + Enzyme N6-(S-propyldihydrolipoyl)lysine (R10998, EC 2.3.1.168). Catalysed by 2-oxoisovalerate dehydrogenase E2 component (dihydrolipoyl transacylase): MyAD_19320.
2,5-Dichloro-4-oxohex-2-enedioate <=> 2,5-Dichloro-carboxymethylenebut-2-en-4-olide. 2,5-Dichloro-carboxymethylenebut-2-en-4-olide + H2O <=> 2,5-Dichloro-4-oxohex-2-enedioate (R06835, EC 3.1.1.45). Catalysed by carboxymethylenebutenolidase: MyAD_10900, MyAD_11465, MyAD_15210.
L-Glutamate <=> L-Glutamine. L-Glutamine + H2O <=> L-Glutamate + Ammonia (R00256, EC 3.5.1.2, 6.3.5.5). Catalysed by glutaminase: MyAD_19740; carbamoyl-phosphate synthase large subunit: carB; carbamoyl-phosphate synthase small subunit: MyAD_12710; phosphoribosylformylglycinamidine synthase subunit PurQ / glutaminase: MyAD_23250.
2-Oxoglutarate <=> L-Glutamate. 2 L-Glutamate + NADP+ <=> L-Glutamine + 2-Oxoglutarate + NADPH + H+ (R00114, EC 1.4.1.13). Catalysed by glutamate synthase (NADPH) large chain: MyAD_00645, MyAD_09985, MyAD_17290; glutamate synthase (NADPH) small chain: gltD.
L-Glutamate <=> (S)-1-Pyrroline-5-carboxylate. (S)-1-Pyrroline-5-carboxylate + NAD+ + 2 H2O <=> L-Glutamate + NADH + H+ (R00707, EC 1.2.1.88). Catalysed by 1-pyrroline-5-carboxylate dehydrogenase: MyAD_20480.
2-Oxoglutarate <=> L-Glutamate. L-Glutamate + NAD+ + H2O <=> 2-Oxoglutarate + Ammonia + NADH + H+ (R00243, EC 1.4.1.2). Catalysed by glutamate dehydrogenase: MyAD_19230.
L-erythro-4-Hydroxyglutamate <=> L-1-Pyrroline-3-hydroxy-5-carboxylate. L-1-Pyrroline-3-hydroxy-5-carboxylate + NAD+ + 2 H2O <=> L-erythro-4-Hydroxyglutamate + NADH + H+ (R04444, EC 1.2.1.88). Catalysed by 1-pyrroline-5-carboxylate dehydrogenase: MyAD_20480.
L-erythro-4-Hydroxyglutamate <=> L-1-Pyrroline-3-hydroxy-5-carboxylate. L-1-Pyrroline-3-hydroxy-5-carboxylate + NADP+ + 2 H2O <=> L-erythro-4-Hydroxyglutamate + NADPH + H+ (R04445, EC 1.2.1.88). Catalysed by 1-pyrroline-5-carboxylate dehydrogenase: MyAD_20480.
L-erythro-4-Hydroxyglutamate <=> L-4-Hydroxyglutamate semialdehyde. L-erythro-4-Hydroxyglutamate + NADH + H+ <=> L-4-Hydroxyglutamate semialdehyde + NAD+ + H2O (R05051, EC 1.2.1.88). Catalysed by 1-pyrroline-5-carboxylate dehydrogenase: MyAD_20480.
Glyoxylate <=> Glycolate. Glycolate + Acceptor <=> Glyoxylate + Reduced acceptor (R00476, EC 1.1.99.14). Catalysed by glycolate dehydrogenase FAD-linked subunit: MyAD_20165.
Hydroxypyruvate <=> 2-Hydroxy-3-oxopropanoate (R01394, EC 5.3.1.22). Catalysed by hydroxypyruvate isomerase: MyAD_09055.
Glycine <=> L-Threonine. L-Threonine <=> Glycine + Acetaldehyde (R00751, EC 4.1.2.48). Catalysed by threonine aldolase: MyAD_25315.
Pyruvate <=> (S)-Lactate. (S)-Lactate + 2 Ferricytochrome c <=> Pyruvate + 2 Ferrocytochrome c + 2 H+ (R00196, EC 1.1.2.3). Catalysed by L-lactate dehydrogenase (cytochrome): MyAD_03515.
(S)-Lactate <=> Acetate. (S)-Lactate + Oxygen <=> Acetate + CO2 + H2O (R00319, EC 1.13.12.4). Catalysed by lactate 2-monooxygenase: MyAD_10985.
Acetate <=> Acetyl adenylate. ATP + Acetate <=> Diphosphate + Acetyl adenylate (R00316, EC 6.2.1.1). Catalysed by acetyl-CoA synthetase: MyAD_22565, MyAD_24840.
Acetyl adenylate <=> Acetyl-CoA. Acetyl adenylate + CoA <=> AMP + Acetyl-CoA (R00236, EC 6.2.1.1). Catalysed by acetyl-CoA synthetase: MyAD_22565, MyAD_24840.
Acetaldehyde <=> Acetate. Acetaldehyde + NAD+ + H2O <=> Acetate + NADH + H+ (R00710, EC 1.2.1.3). Catalysed by aldehyde dehydrogenase (NAD+): MyAD_01765, MyAD_02855, MyAD_04755, MyAD_13535, MyAD_15390, MyAD_16075, MyAD_23385.
Acetaldehyde <=> Acetate. Acetaldehyde + NADP+ + H2O <=> Acetate + NADPH + H+ (R00711, EC 1.2.1.-). Catalysed by aldehyde dehydrogenase: MyAD_07050.
Acetyl phosphate <=> Acetate. Acetyl phosphate + H2O <=> Acetate + Orthophosphate (R00317, EC 3.6.1.7). Catalysed by acylphosphatase: MyAD_10730.
Pyruvate <=> L-Cysteine. L-Cysteine + H2O <=> Hydrogen sulfide + Pyruvate + Ammonia (R00782, EC 4.4.1.1). Catalysed by cystathionine gamma-lyase: MyAD_10525.
L-Cystine <=> Thiocysteine. L-Cystine + H2O <=> Pyruvate + Ammonia + Thiocysteine (R02408, EC 4.4.1.1). Catalysed by cystathionine gamma-lyase: MyAD_10525.
D-Alanine <=> D-Alanyl-D-alanine. ATP + 2 D-Alanine <=> ADP + Orthophosphate + D-Alanyl-D-alanine (R01150, EC 6.3.2.4). Catalysed by D-alanine-D-alanine ligase: MyAD_10530.
Pyruvate <=> Mercaptopyruvate. Mercaptopyruvate + Thioredoxin <=> Hydrogen sulfide + Pyruvate + Thioredoxin disulfide (R03105, EC 2.8.1.2). Catalysed by thiosulfate/3-mercaptopyruvate sulfurtransferase: MyAD_03525, MyAD_08100, MyAD_23145.
Pyruvate <=> Acetate. Pyruvate + Ubiquinone + H2O <=> Acetate + Ubiquinol + CO2 (R03145, EC 1.2.5.1). Catalysed by pyruvate dehydrogenase (quinone): MyAD_10365.
L-Cysteine + [Enzyme]-cysteine <=> [Enzyme]-S-sulfanylcysteine. [Enzyme]-cysteine + L-Cysteine <=> [Enzyme]-S-sulfanylcysteine + L-Alanine (R07460, EC 2.8.1.7). Catalysed by cysteine desulfurase: MyAD_10280.
3-Sulfino-L-alanine <=> Hypotaurine. 3-Sulfino-L-alanine <=> Hypotaurine + CO2 (R02466, EC 4.1.1.15). Catalysed by glutamate decarboxylase: MyAD_07255.
Taurine <=> L-Cysteate. L-Cysteate <=> Taurine + CO2 (R01682, EC 4.1.1.15). Catalysed by glutamate decarboxylase: MyAD_07255.
Taurine <=> Sulfoacetaldehyde. Taurine + 2-Oxoglutarate <=> Sulfoacetaldehyde + L-Glutamate (R01684, EC 2.6.1.55). Catalysed by taurine---2-oxoglutarate transaminase: MyAD_00900.
Phosphoenolpyruvate <=> Pyruvate. Nucleoside triphosphate + Pyruvate <=> NDP + Phosphoenolpyruvate (R02320, EC 2.7.1.40). Catalysed by pyruvate kinase: MyAD_17280.
Phosphoenolpyruvate <=> Enolpyruvoyl-2-diphospho-5'-guanosine. Phosphoenolpyruvate + GTP <=> Enolpyruvoyl-2-diphospho-5'-guanosine + Diphosphate (R12646, EC 2.7.7.105). Catalysed by 2-phospho-L-lactate/phosphoenolpyruvate guanylyltransferase: MyAD_10515.
Enolpyruvoyl-2-diphospho-5'-guanosine <=> Dehydro coenzyme F420-0. Enolpyruvoyl-2-diphospho-5'-guanosine + 7,8-Didemethyl-8-hydroxy-5-deazariboflavin <=> GMP + Dehydro coenzyme F420-0 (R12648, EC 2.7.8.28). Catalysed by LPPG:FO 2-phospho-L-lactate transferase: MyAD_08280.
Dehydro coenzyme F420-0 <=> Coenzyme F420-0. Coenzyme F420-0 + FMN <=> Dehydro coenzyme F420-0 + Reduced FMN (R12720, EC 1.3.8.17). Catalysed by dehydro coenzyme F420 reductase / coenzyme F420-0:L-glutamate ligase / coenzyme F420-1:gamma-L-glutamate ligase: MyAD_08275.
Oxaloacetate <=> L-Aspartate. L-Aspartate + H2O + Oxygen <=> Oxaloacetate + Ammonia + Hydrogen peroxide (R00357, EC 1.4.3.16). Catalysed by L-aspartate oxidase: MyAD_13525.
2-Oxoglutarate <=> Succinyl-CoA. 2-Oxoglutarate + CoA + NAD+ <=> Succinyl-CoA + CO2 + NADH + H+ (R08549, EC 1.2.1.105). Catalysed by dihydrolipoyl dehydrogenase: MyAD_05160; 2-oxoglutarate dehydrogenase E2 component (dihydrolipoamide succinyltransferase): MyAD_21590; multifunctional 2-oxoglutarate metabolism enzyme: kgd.

The pathway described above: Metabolic pathways - Mycolicibacterium neoaurum NRRL B-3805
KEGG pathway myn01100
